One subsystem of 936153.3 (emmamglass/PATHGENN), a genome-scale metabolic model of Enterococcus faecalis 62: 7 reactions and 5 genes.
The model file names no subsystems; reactions are grouped by the subsystem or pathway that their identifiers have in BiGG, VMH, KEGG or MetaCyc, so a group may be only a fragment of its pathway.
Gene identifiers with a prefix, such as hpaz:K756_11830, appear to be sequence matches in KEGG and can belong to other species.

1. (5-Glutamyl)-peptide:amino-acid 5-glutamyltransferase, EC 2.3.2.2
   R-S-Glutathione + H2O <-> R-S-Cysteinylglycine + L-Glutamate  (cytosol)
   Genes: hpaz:K756_11830

2. Glutathione Gamma-Glutamylaminopeptidase, EC 2.3.2.2, 3.4.19.13
   H2O + GSH <-> L-Glutamate + Cys-Gly  (cytosol)
   Genes: hpaz:K756_11830

3. Gamma-Glutamylcysteine Synthetase, EC 6.3.2.2
   ATP + L-Glutamate + L-Cysteine -> gamma-Glutamylcysteine + ADP + Phosphate + H+  (cytosol)
   Genes: efi:OG1RF_12357

4. Glutathione:L-Amino-Acid 5-Glutamyltransferase, EC 2.3.2.2
   L-Amino acid + GSH <-> (5-L-Glutamyl)-L-amino acid + Cys-Gly  (cytosol)
   Genes: hpaz:K756_11830

5. L-cysteinylglycine dipeptidase, EC 3.4.11.1, 3.4.11.2, 3.4.11.23
   H2O + Cys-Gly <-> Glycine + L-Cysteine  (cytosol)
   Genes: tav:G4V39_07670

6. Cytosol Aminopeptidase, EC 3.4.11.1, 3.4.11.2, 3.4.11.23
   H2O + R-S-Cysteinylglycine <-> R-S-Alanine + Glycine  (cytosol)
   Genes: tav:G4V39_07670

7. Glutathione Reductase (Nadph), EC 1.6.4.2, 1.8.1.7
   Oxidized glutathione + NADPH + H+ <-> NADP + 2 GSH  (cytosol)
   Genes: llm:llmg_2331 or efa:EF3270

Subsystem: Glutathione metabolism